# Cysteine and methionine metabolism - Providencia stuartii ATCC 33672
KEGG pathway psx00270
Organism: Providencia stuartii ATCC 33672 (Prokaryotes > Bacteria > Enterobacteria > Providencia)
Genes are placed on KEGG's reference pathway by orthology. The organism may not use every step.
Class: Metabolism > Amino acid metabolism

[Methionine biosynthesis, aspartate => homoserine => methionine (module M00017, complete in this genome)]
1. L-Aspartate => 4-Phospho-L-aspartate. ATP + L-Aspartate <=> ADP + 4-Phospho-L-aspartate (R00480, EC 2.7.2.4). Catalysed by aspartate kinase: DR96_1500; bifunctional aspartokinase / homoserine dehydrogenase 1: thrA (DR96_1797); bifunctional aspartokinase / homoserine dehydrogenase 2: metL (DR96_955).
2. 4-Phospho-L-aspartate => L-Aspartate 4-semialdehyde. L-Aspartate 4-semialdehyde + Orthophosphate + NADP+ <=> 4-Phospho-L-aspartate + NADPH + H+ (R02291, EC 1.2.1.11). Catalysed by aspartate-semialdehyde dehydrogenase: asd (DR96_1104).
3. L-Aspartate 4-semialdehyde <=> L-Homoserine. L-Homoserine + NAD+ <=> L-Aspartate 4-semialdehyde + NADH + H+ (R01773, EC 1.1.1.3). Catalysed by bifunctional aspartokinase / homoserine dehydrogenase 1: thrA; bifunctional aspartokinase / homoserine dehydrogenase 2: metL. Alternatively: L-Homoserine + NADP+ <=> L-Aspartate 4-semialdehyde + NADPH + H+ (R01775, EC 1.1.1.3). Catalysed by bifunctional aspartokinase / homoserine dehydrogenase 1: thrA; bifunctional aspartokinase / homoserine dehydrogenase 2: metL.
4. L-Homoserine <=> O-Succinyl-L-homoserine. Succinyl-CoA + L-Homoserine <=> CoA + O-Succinyl-L-homoserine (R01777, EC 2.3.1.46). Catalysed by homoserine O-succinyltransferase/O-acetyltransferase: metA (DR96_1486).
5. O-Succinyl-L-homoserine => L-Cystathionine. O-Succinyl-L-homoserine + L-Cysteine <=> L-Cystathionine + Succinate (R03260, EC 2.5.1.48). Catalysed by cystathionine gamma-synthase: metB (DR96_956).
6. From the product of step 3: L-Homoserine => O-Phospho-L-homoserine. ATP + L-Homoserine <=> ADP + O-Phospho-L-homoserine (R01771, EC 2.7.1.39). Catalysed by homoserine kinase: thrB (DR96_1798).
7. O-Phospho-L-homoserine => L-Cystathionine. Reaction R13363. No gene is listed for this step.
8. L-Cystathionine => L-Homocysteine. L-Cystathionine + H2O <=> L-Homocysteine + Ammonia + Pyruvate (R01286, EC 4.4.1.13). Catalysed by cysteine-S-conjugate beta-lyase: metC (DR96_1846); cysteine-S-conjugate beta-lyase: DR96_3178.
9. L-Homocysteine => L-Methionine. 5-Methyltetrahydrofolate + L-Homocysteine <=> Tetrahydrofolate + L-Methionine (R00946, EC 2.1.1.13). Catalysed by 5-methyltetrahydrofolate--homocysteine methyltransferase: metH (DR96_1496). Alternatively: 5-Methyltetrahydropteroyltri-L-glutamate + L-Homocysteine <=> Tetrahydropteroyltri-L-glutamate + L-Methionine (R04405, EC 2.1.1.14). Catalysed by 5-methyltetrahydropteroyltriglutamate--homocysteine methyltransferase: metE (DR96_1609).

[Cysteine biosynthesis, serine => cysteine (module M00021, complete in this genome)]
1. L-Serine <=> O-Acetyl-L-serine. L-Serine + Acetyl-CoA <=> O-Acetyl-L-serine + CoA (R00586, EC 2.3.1.30). Catalysed by serine O-acetyltransferase: cysE (DR96_1024).
2. O-Acetyl-L-serine + Hydrogen sulfide => L-Cysteine. O-Acetyl-L-serine + Hydrogen sulfide <=> L-Cysteine + Acetate (R00897, EC 2.5.1.47). Catalysed by cysteine synthase: cysK (DR96_3740).

[Methionine degradation (module M00035, partly present)]
1. L-Methionine => S-Adenosyl-L-methionine. Orthophosphate + Diphosphate + S-Adenosyl-L-methionine <=> ATP + L-Methionine + H2O (R00177, EC 2.5.1.6). Catalysed by S-adenosylmethionine synthetase: metK (DR96_3960).
2. S-Adenosyl-L-methionine => S-Adenosyl-L-homocysteine. Reaction R04858. No gene is listed for this step.
3. S-Adenosyl-L-homocysteine => L-Homocysteine. S-Adenosyl-L-homocysteine + H2O <=> Adenosine + L-Homocysteine (R00192, EC 3.13.2.1). Catalysed by adenosylhomocysteinase: ahcY (DR96_3077), DR96_697.
4. L-Serine + L-Homocysteine => L-Cystathionine. L-Serine + L-Homocysteine <=> L-Cystathionine + H2O (R01290, EC 4.2.1.22). Catalysed by cystathionine beta-synthase: DR96_1124.

[Cysteine biosynthesis, methionine => cysteine (module M00609, partly present)]
1. L-Methionine => S-Adenosyl-L-methionine. Reaction R00177 (metK), as in step 1 of module M00035.
2. S-Adenosyl-L-methionine => S-Adenosyl-L-homocysteine. Reaction R10404. No gene is listed for this step.
3. S-Adenosyl-L-homocysteine => S-Ribosyl-L-homocysteine. S-Adenosyl-L-homocysteine + H2O <=> S-Ribosyl-L-homocysteine + Adenine (R00194, EC 3.2.2.9). Catalysed by adenosylhomocysteine nucleosidase: mtnN (DR96_124).
4. S-Ribosyl-L-homocysteine => L-Homocysteine. S-Ribosyl-L-homocysteine <=> (S)-4,5-Dihydroxypentane-2,3-dione + L-Homocysteine (R01291, EC 4.4.1.21). Catalysed by S-ribosylhomocysteine lyase: luxS (DR96_2080).
5. L-Homocysteine => L-Cystathionine. Reaction R10305. No gene is listed for this step.
6. L-Cystathionine <=> L-Cysteine. Reaction R01001. No gene is listed for this step.

[Further reactions]
* 5'-Methylthioadenosine => 5-Methylthio-D-ribose. 5'-Methylthioadenosine + H2O <=> Adenine + 5-Methylthio-D-ribose (R01401, EC 3.2.2.9). Catalysed by adenosylhomocysteine nucleosidase: mtnN.
* 5'-Methylthioadenosine => S-Methyl-5-thio-D-ribose 1-phosphate. 5'-Methylthioadenosine + Orthophosphate <=> Adenine + S-Methyl-5-thio-D-ribose 1-phosphate (R01402, EC 2.4.2.28). Catalysed by purine-nucleoside/S-methyl-5'-thioadenosine phosphorylase / adenosine deaminase: DR96_2095.
* 4-Methylthio-2-oxobutanoic acid => L-Methionine. 4-Methylthio-2-oxobutanoic acid + L-Glutamate <=> L-Methionine + 2-Oxoglutarate (R07396, EC 2.6.1.57). Catalysed by aromatic-amino-acid transaminase: tyrB (DR96_1590).
* L-Methionine => Methanethiol. L-Methionine + H2O <=> Methanethiol + Ammonia + 2-Oxobutanoate (R00654, EC 4.4.1.11). Catalysed by methionine-gamma-lyase: megL (DR96_248).
* Methanethiol => L-Methionine. O-Acetyl-L-homoserine + Methanethiol <=> L-Methionine + Acetate (R00651, EC 2.5.1.49). Catalysed by O-acetylhomoserine (thiol)-lyase: DR96_1541.
* 5'-Methylthioadenosine => 5'-S-Methyl-5'-thioinosine. 5'-Methylthioadenosine + H2O <=> 5'-S-Methyl-5'-thioinosine + Ammonia (R09660, EC 3.5.4.31). Catalysed by 5-methylthioadenosine/S-adenosylhomocysteine deaminase: DR96_3165.
* S-Inosyl-L-homocysteine => S-Adenosyl-L-homocysteine. S-Adenosyl-L-homocysteine + H2O <=> S-Inosyl-L-homocysteine + Ammonia (R00193, EC 3.5.4.28). Catalysed by 5-methylthioadenosine/S-adenosylhomocysteine deaminase: DR96_3165.
* L-Homoserine => O-Acetyl-L-homoserine. Acetyl-CoA + L-Homoserine <=> CoA + O-Acetyl-L-homoserine (R01776, EC 2.3.1.31). Catalysed by homoserine O-succinyltransferase/O-acetyltransferase: metA.
* O-Acetyl-L-homoserine => L-Homocysteine. O-Acetyl-L-homoserine + Hydrogen sulfide <=> L-Homocysteine + Acetate (R01287, EC 2.5.1.49). Catalysed by O-acetylhomoserine (thiol)-lyase: DR96_1541.
* O-Acetyl-L-homoserine => L-Homocysteine. O-Acetyl-L-homoserine + Thiosulfate + Thioredoxin + H+ <=> L-Homocysteine + Sulfite + Thioredoxin disulfide + Acetate (R02026). Catalysed by cystathionine gamma-synthase: metB; O-acetylhomoserine (thiol)-lyase: DR96_1541.
* O-Acetyl-L-homoserine => L-Cystathionine. O-Acetyl-L-homoserine + L-Cysteine <=> L-Cystathionine + Acetate (R03217, EC 2.5.1.48). Catalysed by cystathionine gamma-synthase: metB.
* O-Succinyl-L-homoserine => 2-Oxobutanoate. O-Succinyl-L-homoserine + H2O <=> 2-Oxobutanoate + Succinate + Ammonia (R00999, EC 2.5.1.48). Catalysed by cystathionine gamma-synthase: metB.
* 2-Oxobutanoate <=> (S)-2-Aminobutanoate. (S)-2-Aminobutanoate + 2-Oxoglutarate <=> 2-Oxobutanoate + L-Glutamate (R10991, EC 2.6.1.42). Catalysed by branched-chain amino acid aminotransferase: ilvE (DR96_862).
* (S)-2-Aminobutanoate => gamma-L-Glutamyl-L-2-aminobutyrate. ATP + L-Glutamate + (S)-2-Aminobutanoate <=> ADP + Orthophosphate + gamma-L-Glutamyl-L-2-aminobutyrate (R10993, EC 6.3.2.2). Catalysed by glutamate---cysteine ligase: gshA (DR96_2079).
* O-Succinyl-L-homoserine => L-Homocysteine. O-Succinyl-L-homoserine + Hydrogen sulfide <=> L-Homocysteine + Succinate (R01288, EC 2.5.1.48). Catalysed by cystathionine gamma-synthase: metB.
* L-Cysteine <=> Pyruvate. L-Cysteine + H2O <=> Hydrogen sulfide + Pyruvate + Ammonia (R00782, EC 4.4.1.13). Catalysed by cysteine-S-conjugate beta-lyase: metC; cysteine-S-conjugate beta-lyase: DR96_3178.
* 3-Sulfino-L-alanine => 3-Sulfinylpyruvate. 3-Sulfino-L-alanine + 2-Oxoglutarate <=> 3-Sulfinylpyruvate + L-Glutamate (R02619, EC 2.6.1.1). Catalysed by aspartate aminotransferase: aspC (DR96_2414).
* Mercaptopyruvate => Pyruvate. Mercaptopyruvate + Thioredoxin <=> Hydrogen sulfide + Pyruvate + Thioredoxin disulfide (R03105, EC 2.8.1.2). Catalysed by thiosulfate/3-mercaptopyruvate sulfurtransferase: DR96_2264.
* L-Cysteine <=> Mercaptopyruvate. L-Cysteine + 2-Oxoglutarate <=> Mercaptopyruvate + Glutamate (R00896, EC 2.6.1.1). Catalysed by aspartate aminotransferase: aspC.
* L-Cysteate <=> 3-Sulfopyruvate. L-Cysteate + 2-Oxoglutarate <=> 3-Sulfopyruvate + L-Glutamate (R02433, EC 2.6.1.1). Catalysed by aspartate aminotransferase: aspC.
* L-Cysteine <=> D-Cysteine (R00903, EC 5.1.1.10). Catalysed by amino-acid racemase: DR96_2862; amino-acid racemase: alr (DR96_3338).
* D-Cysteine => Pyruvate. D-Cysteine + H2O <=> Hydrogen sulfide + Ammonia + Pyruvate (R01874, EC 4.4.1.15). Catalysed by D-cysteine desulfhydrase: dcyD (DR96_3070).
* L-Cystine => Thiocysteine. L-Cystine + H2O <=> Pyruvate + Ammonia + Thiocysteine (R02408, EC 4.4.1.13). Catalysed by cysteine-S-conjugate beta-lyase: metC; cysteine-S-conjugate beta-lyase: DR96_3178.
* L-Serine => Dehydroalanine. L-Serine <=> Dehydroalanine + H2O (R00590, EC 4.3.1.17). Catalysed by L-serine dehydratase: DR96_2337, DR96_3327.
* O-Phospho-L-serine <=> 3-Phosphonooxypyruvate. O-Phospho-L-serine + 2-Oxoglutarate <=> 3-Phosphonooxypyruvate + L-Glutamate (R04173, EC 2.6.1.52). Catalysed by phosphoserine aminotransferase: serC (DR96_2393).
* 3-Phosphonooxypyruvate <=> 3-Phospho-D-glycerate. 3-Phospho-D-glycerate + NAD+ <=> 3-Phosphonooxypyruvate + NADH + H+ (R01513, EC 1.1.1.95). Catalysed by D-3-phosphoglycerate dehydrogenase / 2-oxoglutarate reductase: serA (DR96_3888).
* O-Phospho-L-serine => L-Cysteine. O-Phospho-L-serine + Hydrogen sulfide <=> L-Cysteine + Orthophosphate (R07274, EC 2.5.1.47). Catalysed by cysteine synthase: cysK.
* O-Acetyl-L-serine => S-Sulfo-L-cysteine. O-Acetyl-L-serine + Thiosulfate <=> S-Sulfo-L-cysteine + Acetate (R03132, EC 2.5.1.144). Catalysed by S-sulfo-L-cysteine synthase (O-acetyl-L-serine-dependent): cysM (DR96_3744).
* L-Methionine S-oxide => L-Methionine. L-Methionine + Thioredoxin disulfide + H2O <=> L-Methionine S-oxide + Thioredoxin (R02025, EC 1.8.4.14). Catalysed by L-methionine (R)-S-oxide reductase: yebR (DR96_3314).
* (2R)-3-Sulfolactate <=> 3-Sulfopyruvate. (2R)-3-Sulfolactate + NAD+ <=> 3-Sulfopyruvate + NADH + H+ (R07136, EC 1.1.1.37). Catalysed by malate dehydrogenase: mdh (DR96_759).

[Modules complete in this genome]
* Cysteine biosynthesis, serine => cysteine (M00021)
* Methionine biosynthesis, aspartate => homoserine => methionine (M00017)
